Glycine, serine, alanine, and threonine metabolism in an organism or community that the file does not name
Subsystem of I3M07 (sirno/misosoup), a genome-scale metabolic model of an organism or community that the file does not name. It holds 3 reactions and 4 genes.
The model file names no subsystems; reactions are grouped by the subsystem or pathway that their identifiers have in BiGG, VMH, KEGG or MetaCyc, so a group may be only a fragment of its pathway.

1. Glycine C acetyltransferase  irreversible (GLYATi), EC 2.3.1.37
   L-2-Amino-3-oxobutanoate + Coenzyme A -> Acetyl-CoA + Glycine  (cytosol)
   Genes: SEED_fig_6666666_304750_peg_2624

2. L-allo-Threonine Aldolase (THRA2i), EC 4.1.2.5
   L-Allo-threonine -> Acetaldehyde + Glycine  (cytosol)
   Genes: SEED_fig_6666666_304750_peg_2629 or SEED_fig_6666666_304750_peg_2987 or SEED_fig_6666666_304750_peg_3676

3. Threonine aldolase (THRAi), EC 4.1.2.5
   L-Threonine -> Acetaldehyde + Glycine  (cytosol)
   Genes: SEED_fig_6666666_304750_peg_2629 or SEED_fig_6666666_304750_peg_2987 or SEED_fig_6666666_304750_peg_3676

Genes: SEED_fig_6666666_304750_peg_2624, SEED_fig_6666666_304750_peg_2629, SEED_fig_6666666_304750_peg_2987, SEED_fig_6666666_304750_peg_3676